One subsystem of KBase model GCF_000754275.1, a genome-scale metabolic model of Pasteurella multocida: 7 reactions and 6 genes.
The model file names no subsystems; reactions are grouped by the subsystem or pathway that their identifiers have in BiGG, VMH, KEGG or MetaCyc, so a group may be only a fragment of its pathway.

reaction | equation | compartment | EC | gene rule | PMID
propanoyl-CoA:formate C-propanoyltransferase | CoA + 2-Oxobutyrate ⇌ Formate + Propionyl-CoA | cytosol | 2.3.1.-, 2.3.1.54 | DR93_RS09825 and DR93_RS09880 | -
propanoyl-CoA:phosphate propanoyltransferase | Phosphate + Propionyl-CoA ⇌ CoA + Propionyl phosphate | cytosol | 2.3.1.-, 2.3.1.222, 2.3.1.8 | DR93_RS07535 | -
ATP:propanoate phosphotransferase | ATP + Propionate ⇌ ADP + Propionyl phosphate | cytosol | 2.7.2.1, 2.7.2.15 | DR93_RS07530 | -
Propanoate:CoA ligase (ADP-forming) | ATP + CoA + Propionate ⇌ ADP + Phosphate + Propionyl-CoA | cytosol | 6.2.1.13 | DR93_RS07490 | -
glycerone-phosphate phosphate-lyase (methylglyoxal-forming) | Glycerone-phosphate → Phosphate + 2-Oxopropanal | cytosol | 4.2.3.3 | DR93_RS05735 | -
ATP:propanoate adenylyltransferase | PPi + Propionyladenylate → ATP + Propionate | cytosol | 6.2.1.1, 6.2.1.17 | DR93_RS07490 | -
Propionyladenylate:CoA propionyltransferase | CoA + Propionyladenylate → AMP + H+ + Propionyl-CoA | cytosol | 6.2.1.1, 6.2.1.17 | DR93_RS07490 | -

Subsystem: Propanoate metabolism